Glycerolipid metabolism in Vibrio fluvialis
Subsystem of KBase model GCF_001558415.1, a genome-scale metabolic model of Vibrio fluvialis. It holds 3 reactions and 6 genes.
The model file names no subsystems; reactions are grouped by the subsystem or pathway that their identifiers have in BiGG, VMH, KEGG or MetaCyc, so a group may be only a fragment of its pathway.

reaction | equation | compartment | EC | gene rule | PMID
rxn00615_c0: ATP:glycerol 3-phosphotransferase | ATP + Glycerol <=> ADP + H+ + Glycerol-3-phosphate | cytosol | 2.7.1.30 | AL536_RS02465 | -
rxn00763_c0: Glycerol:NAD+ oxidoreductase | NAD + Glycerol <=> NADH + H+ + D-Glyceraldehyde | cytosol | 1.1.1.-, 1.1.1.1, 1.1.1.21 | AL536_RS10420 and AL536_RS14720 and AL536_RS05295 | -
rxn01286_c0: D-Glyceraldehyde:NAD+ oxidoreductase | H2O + NAD + D-Glyceraldehyde => NADH + 2 H+ + Glycerate | cytosol | 1.2.1.3 | AL536_RS05760 and AL536_RS00030 | -

Genes: AL536_RS02465, AL536_RS10420, AL536_RS14720, AL536_RS05295, AL536_RS05760, AL536_RS00030